Fructose and mannose metabolism in Lacticaseibacillus rhamnosus
Subsystem of Lactobacillus rhamnosus strain Lrh33 (Tjmoutinho/Lactobacillus), a genome-scale metabolic model of Lacticaseibacillus rhamnosus. It holds 10 reactions and 18 genes.
The model file names no subsystems; reactions are grouped by the subsystem or pathway that their identifiers have in BiGG, VMH, KEGG or MetaCyc, so a group may be only a fragment of its pathway.

1. rxn02313, EC 1.1.1.-
   NADPH + H+ + L-Sorbose 1P ⇌ NADP + Sorbitol 6-phosphate  (cytosol)
   Genes: 47715_._171_._peg_._833

2. ATP:6-deoxy-L-galactose 1-phosphotransferase, EC 2.7.1.52
   ATP + L-Fucose ⇌ ADP + H+ + L-Fucose 1-phosphate  (cytosol)
   Genes: 47715_._171_._peg_._2476

3. ATP:D-fructose 1-phosphotransferase, EC 2.7.1.3
   ATP + D-Fructose ⇌ ADP + H+ + D-fructose-1-phosphate  (cytosol)
   Genes: 47715_._171_._peg_._560

4. ATP:D-fructose-1-phosphate 6-phosphotransferase, EC 2.7.1.56
   ATP + D-fructose-1-phosphate ⇌ ADP + H+ + D-fructose-1,6-bisphosphate  (cytosol)
   Genes: ((47715_._171_._peg_._2988 or 47715_._171_._peg_._375) and 47715_._171_._peg_._2476) or 47715_._171_._peg_._389

5. D-Fructose 1-phosphate D-glyceraldehyde-3-phosphate-lyase, EC 4.1.2.13
   D-fructose-1-phosphate ⇌ Glycerone-phosphate + D-Glyceraldehyde  (cytosol)
   Genes: 47715_._171_._peg_._1851 or 47715_._171_._peg_._2054 or 47715_._171_._peg_._840

6. L-Rhamnulose-1-phosphate lactaldehyde-lyase, EC 4.1.2.19
   L-Rhamnulose 1-phosphate ⇌ Glycerone-phosphate + L-Lactaldehyde  (cytosol)
   Genes: (47715_._171_._peg_._1506 or 47715_._171_._peg_._1956) or 47715_._171_._peg_._2066

7. L-fucose aldose-ketose-isomerase, EC 5.3.1.25, 5.3.1.3
   L-Fucose ⇌ L-Fuculose  (cytosol)
   Genes: 47715_._171_._peg_._1957

8. L-Rhamnose ketol-isomerase, EC 5.3.1.14
   L-Rhamnose ⇌ L-Rhamnulose  (cytosol)
   Genes: 47715_._171_._peg_._1955 or 47715_._171_._peg_._1955

9. ATP:L-rhamnulose 1-phosphotransferase, EC 2.7.1.5
   ATP + L-Rhamnulose ⇌ ADP + H+ + L-Rhamnulose 1-phosphate  (cytosol)
   Genes: (47715_._171_._peg_._1953 or 47715_._171_._peg_._1958) or 47715_._171_._peg_._826

10. D-Mannose 6-phosphate 1,6-phosphomutase, EC 5.4.2.8
   D-mannose-6-phosphate ⇌ D-Mannose1-phosphate  (cytosol)
   Genes: 47715_._171_._peg_._2427